One subsystem of AGORA2 Lachnoclostridium nov ERR1022388, a genome-scale metabolic model of Lachnoclostridium nov ERR1022388, version 2.01: 17 reactions and 38 genes.
Reactions are grouped by the subsystem they have in other AGORA2 strains.

- Aminoacetaldehyde + H2O + NAD+ <=> Glycine + 2 H+ + NADH in the cytoplasm. aldehyde dehydrogenase (aminoacetaldehyde, nad[c]) (EC 1.2.1.3), encoded by ERR1022388.contigs.RAST.CDS.1597. MetaNetX MNXR27865.
- Acetaldehyde + CoA + NAD+ <=> Acetyl-CoA + H+ + NADH in the cytoplasm. acetaldehyde dehydrogenase (acetylating) (EC 1.2.1.10), encoded by ERR1022388.contigs.RAST.CDS.483 or ERR1022388.contigs.RAST.CDS.672 or ERR1022388.contigs.RAST.CDS.795. MetaNetX MNXR353.
- Acetyl-CoA + Carboxybiotin-carboxyl-carrier protein => Holocarboxylase (biotin covalent bound to Lys residue of apoC) + Malonyl-CoA in the cytoplasm. Acetyl-CoA:carbon-dioxide ligase (ADP-forming) (EC 6.4.1.2), encoded by (ERR1022388.contigs.RAST.CDS.2459 or ERR1022388.contigs.RAST.CDS.1261) and ERR1022388.contigs.RAST.CDS.2459. MetaNetX MNXR48676.
- Acetyl-CoA + CO2 + Reduced ferredoxin <=> CoA + Oxidized ferredoxin + H+ + Pyruvate in the cytoplasm. Pyruvate-flavodoxin oxidoreductase (EC 1.2.7.-) (EC 1.2.7.1), encoded by ERR1022388.contigs.RAST.CDS.640 or ERR1022388.contigs.RAST.CDS.643 or ERR1022388.contigs.RAST.CDS.642 or ERR1022388.contigs.RAST.CDS.641 or ERR1022388.contigs.RAST.CDS.1286. MetaNetX MNXR84837.
- CoA + Pyruvate => Acetyl-CoA + Formate in the cytoplasm. pyruvate formate lyase (EC 2.3.1.54), encoded by ERR1022388.contigs.RAST.CDS.1571 or ERR1022388.contigs.RAST.CDS.791 or ERR1022388.contigs.RAST.CDS.669 or ERR1022388.contigs.RAST.CDS.1916 or ERR1022388.contigs.RAST.CDS.2386 or ERR1022388.contigs.RAST.CDS.1570 or ERR1022388.contigs.RAST.CDS.2385 or ERR1022388.contigs.RAST.CDS.792 or ERR1022388.contigs.RAST.CDS.1572 or ERR1022388.contigs.RAST.CDS.668. MetaNetX MNXR4175.
- Acetyl-CoA + phosphate <=> Acetyl phosphate + CoA in the cytoplasm. phosphotransacetylase (EC 2.3.1.8), encoded by ERR1022388.contigs.RAST.CDS.1002. MetaNetX MNXR4502.
- Acetate + ATP <=> Acetyl phosphate + ADP in the cytoplasm. acetate kinase (EC 2.7.2.1), encoded by ERR1022388.contigs.RAST.CDS.1001 or ERR1022388.contigs.RAST.CDS.2558. MetaNetX MNXR390.
- D-Glyceraldehyde + H+ + NADH <=> Glycerol + NAD+ in the cytoplasm. alcohol dehydrogenase (glycerol) (EC 1.1.1.1), encoded by ERR1022388.contigs.RAST.CDS.1698 or ERR1022388.contigs.RAST.CDS.2452 or ERR1022388.contigs.RAST.CDS.483 or ERR1022388.contigs.RAST.CDS.790 or ERR1022388.contigs.RAST.CDS.795 or ERR1022388.contigs.RAST.CDS.672 or ERR1022388.contigs.RAST.CDS.1347 or ERR1022388.contigs.RAST.CDS.2628 or ERR1022388.contigs.RAST.CDS.1688. MetaNetX MNXR68334.
- butanol + NAD+ <=> Butanal + H+ + NADH in the cytoplasm. alcohol dehydrogenase (butanol) (EC 1.1.1.-), encoded by ERR1022388.contigs.RAST.CDS.1697 and unknown gene. MetaNetX MNXR15352.
- glycerone + Phosphoenolpyruvate => Dihydroxyacetone phosphate + Pyruvate in the cytoplasm. Dihydroxyacetone phosphotransferase (EC 2.7.1.121), encoded by ERR1022388.contigs.RAST.CDS.2379 or ERR1022388.contigs.RAST.CDS.2380. MetaNetX MNXR1539.
- Dihydroxyacetone phosphate => methylglyoxal + phosphate in the cytoplasm. Methylglyoxal Synthase (EC 4.2.3.3), encoded by ERR1022388.contigs.RAST.CDS.2291. Rhea 17940; KEGG R01016; MetaNetX MNXR101551.
- Reduced glutathione + methylglyoxal => (R)-S-lactoylglutathionate(1-) in the cytoplasm. Lactoylglutathione Lyase (EC 4.4.1.5), encoded by ERR1022388.contigs.RAST.CDS.271. Rhea 19072; KEGG R02530; MetaNetX MNXR100355.
- H2O + (R)-S-lactoylglutathionate(1-) => Reduced glutathione + H+ + D-lactate in the cytoplasm. Hydroxyacylglutathione Hydrolase (EC 3.1.2.6), encoded by ERR1022388.contigs.RAST.CDS.1496. Rhea 25248; KEGG R01736; MetaNetX MNXR100353.
- 2 Ferricytochrome c + L-lactate => 2 Ferrocytochrome C + 2 H+ + Pyruvate in the cytoplasm. L-Lactate dehydrogenase, irreversible, encoded by ERR1022388.contigs.RAST.CDS.6.
- L-lactate + Ubiquinone-8 => Pyruvate + Ubiquinol-8 in the cytoplasm. L-Lactate dehydrogenase (ubiquinone) (EC 1.1.2.3), encoded by ERR1022388.contigs.RAST.CDS.6. MetaNetX MNXR55668.
- L-lactate + Menaquinone 8 => Menaquinol 8 + Pyruvate in the cytoplasm. L-Lactate dehydrogenase (menaquinone) (EC 1.1.2.3), encoded by ERR1022388.contigs.RAST.CDS.6. MetaNetX MNXR69304.
- L-malate + NADP+ => CO2 + NADPH + Pyruvate in the cytoplasm. Malic Enzyme (NADP) (EC 1.1.1.40), encoded by ERR1022388.contigs.RAST.CDS.1194. Rhea 18256; KEGG R00216; MetaNetX MNXR101443.

Subsystem: Pyruvate metabolism